Path2Models BMID000000140889: genome-scale metabolic model of Bacillus tusciae (strain DSM 2912 / NBRC 15312 / T2)
Generated automatically from KEGG and MetaCyc with the SuBliMinaL Toolbox for the Path2Models project (PMID 24180668). The file also holds 1032 placeholder transport steps without genes, one for each metabolite, which are not listed.

The model has 993 reactions, 2006 metabolites and 609 genes. Metabolites by compartment: intracellular 987, extracellular 986, biomass 33.
The model assigns no subsystems; reactions are grouped by the KEGG pathway of their KEGG reaction, so a group may be only a fragment of its pathway. Arrows are two-way because the pipeline did not curate directions.

Subsystems (reactions, genes):
- Purine metabolism: 73, 55
- Pyrimidine metabolism: 59, 45
- Fatty acid biosynthesis: 45, 23
- Arginine and proline metabolism: 43, 39
- Porphyrin and chlorophyll metabolism: 39, 28
- Glycolysis / Gluconeogenesis: 38, 48
- Pyruvate metabolism: 34, 56
- Valine, leucine and isoleucine degradation: 32, 44
- Cysteine and methionine metabolism: 32, 23
- Fatty acid degradation: 31, 19
- Carbon fixation pathways in prokaryotes: 29, 62
- Alanine, aspartate and glutamate metabolism: 29, 32
- Phenylalanine, tyrosine and tryptophan biosynthesis: 29, 19
- Amino sugar and nucleotide sugar metabolism: 27, 23
- Glyoxylate and dicarboxylate metabolism: 27, 36
- Citrate cycle (TCA cycle): 26, 37
- Glycine, serine and threonine metabolism: 25, 27
- Fatty acid elongation: 25, 11
- Methane metabolism: 24, 45
- Reactions with no subsystem: 24, 55
- Valine, leucine and isoleucine biosynthesis: 24, 14
- Aminoacyl-tRNA biosynthesis: 23, 26
- Carbon fixation in photosynthetic organisms: 21, 24
- Butanoate metabolism: 21, 42
- Nitrogen metabolism: 21, 21
- Folate biosynthesis: 20, 15
- Pantothenate and CoA biosynthesis: 19, 18
- Phenylalanine metabolism: 19, 23
- Propanoate metabolism: 17, 24
- Terpenoid backbone biosynthesis: 16, 13
- Tyrosine metabolism: 16, 13
- Lysine biosynthesis: 16, 17
- Glycerophospholipid metabolism: 16, 12
- Benzoate degradation: 15, 22
- One carbon pool by folate: 15, 11
- Nicotinate and nicotinamide metabolism: 15, 9
- Biotin metabolism: 15, 17
- Pentose phosphate pathway: 14, 13
- Ubiquinone and other terpenoid-quinone biosynthesis: 14, 8
- Peptidoglycan biosynthesis: 14, 12
- Histidine metabolism: 13, 16
- Riboflavin metabolism: 12, 7
- Fructose and mannose metabolism: 11, 10
- Galactose metabolism: 11, 7
- beta-Alanine metabolism: 11, 14
- Sulfur metabolism: 10, 6
- Chlorocyclohexane and chlorobenzene degradation: 10, 7
- Thiamine metabolism: 10, 12
- Tryptophan metabolism: 9, 13
- Glutathione metabolism: 9, 5
- Xylene degradation: 9, 9
- Selenocompound metabolism: 9, 9
- Biosynthesis of unsaturated fatty acids: 8, 14
- Dioxin degradation: 8, 6
- Toluene degradation: 8, 11
- Inositol phosphate metabolism: 7, 4
- Starch and sucrose metabolism: 7, 8
- Lysine degradation: 7, 16
- Glycerolipid metabolism: 7, 10
- Streptomycin biosynthesis: 7, 7
- Chloroalkane and chloroalkene degradation: 7, 6
- Aminobenzoate degradation: 6, 5
- D-Glutamine and D-glutamate metabolism: 6, 10
- Cyanoamino acid metabolism: 5, 7
- Geraniol degradation: 5, 7
- C5-Branched dibasic acid metabolism: 5, 9
- Styrene degradation: 5, 5
- Polyketide sugar unit biosynthesis: 4, 4
- Lipopolysaccharide biosynthesis: 4, 2
- Lipoic acid metabolism: 4, 4
- Pentose and glucuronate interconversions: 3, 5
- Atrazine degradation: 3, 2
- Taurine and hypotaurine metabolism: 3, 8
- Glucosinolate biosynthesis: 3, 3
- Caprolactam degradation: 3, 5
- Phosphonate and phosphinate metabolism: 3, 7
- Butirosin and neomycin biosynthesis: 3, 2
- alpha-Linolenic acid metabolism: 3, 2
- Polycyclic aromatic hydrocarbon degradation: 3, 1
- Vitamin B6 metabolism: 3, 4
- Limonene and pinene degradation: 3, 4
- Ascorbate and aldarate metabolism: 2, 3
- Synthesis and degradation of ketone bodies: 2, 5
- Novobiocin biosynthesis: 2, 3
- Isoquinoline alkaloid biosynthesis: 2, 2
- Tropane, piperidine and pyridine alkaloid biosynthesis: 2, 2
- Fluorobenzoate degradation: 2, 1
- D-Alanine metabolism: 2, 2
- Naphthalene degradation: 2, 2
- Ethylbenzene degradation: 2, 3
- Ether lipid metabolism: 2, 1
- Retinol metabolism: 2, 2
- Benzoxazinoid biosynthesis: 1, 1
- Biosynthesis of vancomycin group antibiotics: 1, 1
- Tetracycline biosynthesis: 1, 6
- Aflatoxin biosynthesis: 1, 6
- Nitrotoluene degradation: 1, 7
- Biosynthesis of type II polyketide products: 1, 1
- Arachidonic acid metabolism: 1, 1
- Zeatin biosynthesis: 1, 1
- N-Glycan biosynthesis: 1, 1
- Biosynthesis of ansamycins: 1, 2
- Caffeine metabolism: 1, 1

Biomass reaction BIOMASS_REACTION: glycine + L-tyrosine zwitterion + L-aspartate(1-) + L-lysinium(1+) + L-threonine zwitterion + L-isoleucine zwitterion + L-leucine zwitterion + L-valine zwitterion + L-argininium(1+) + L-asparagine zwitterion + glutamate(1-) + L-glutamine zwitterion + L-proline + L-histidine zwitterion + L-alanine zwitterion + L-serine + L-cysteine zwitterion + L-methionine zwitterion + L-phenylalanine + L-tryptophan zwitterion + AMP + GMP(3-) + CMP + UMP(2-) + dAMP + dGMP(2-) + dCMP(2-) + dTMP + glycogen + ATP => ADP + phosphate + biomass